A KEGG organism pathway
Organism: Halorhabdus sp. SVX81 (Prokaryotes > Archaea > Methanobacteriota > Halorhabdus)
Projected from a reference pathway through KEGG orthologs, so not all of it need apply to this organism.

Reaction sequence 1:
(1) 5-Phospho-alpha-D-ribose 1-diphosphate <=> 1-(5-Phospho-D-ribosyl)-ATP. 1-(5-Phospho-D-ribosyl)-ATP + Diphosphate <=> ATP + 5-Phospho-alpha-D-ribose 1-diphosphate (R01071, EC 2.4.2.17). Catalysed by ATP phosphoribosyltransferase: hisG (SVXHr_0110).
(2) 1-(5-Phospho-D-ribosyl)-ATP => Phosphoribosyl-AMP. 1-(5-Phospho-D-ribosyl)-ATP + H2O <=> Phosphoribosyl-AMP + Diphosphate (R04035, EC 3.6.1.31). Catalysed by phosphoribosyl-ATP pyrophosphohydrolase: hisI (SVXHr_0217).
(3) Phosphoribosyl-AMP => 5-(5-Phospho-D-ribosylaminoformimino)-1-(5-phosphoribosyl)-imidazole-4-carboxamide. Phosphoribosyl-AMP + H2O <=> 5-(5-Phospho-D-ribosylaminoformimino)-1-(5-phosphoribosyl)-imidazole-4-carboxamide (R04037, EC 3.5.4.19). Catalysed by phosphoribosyl-AMP cyclohydrolase: hisI2 (SVXHr_2774).
(4) 5-(5-Phospho-D-ribosylaminoformimino)-1-(5-phosphoribosyl)-imidazole-4-carboxamide <=> N-(5'-Phospho-D-1'-ribulosylformimino)-5-amino-1-(5''-phospho-D-ribosyl)-4-imidazolecarboxamide (R04640, EC 5.3.1.16). Catalysed by phosphoribosylformimino-5-aminoimidazole carboxamide ribotide isomerase: hisA (SVXHr_2429).
(5) N-(5'-Phospho-D-1'-ribulosylformimino)-5-amino-1-(5''-phospho-D-ribosyl)-4-imidazolecarboxamide => D-erythro-1-(Imidazol-4-yl)glycerol 3-phosphate. N-(5'-Phospho-D-1'-ribulosylformimino)-5-amino-1-(5''-phospho-D-ribosyl)-4-imidazolecarboxamide + L-Glutamine <=> D-erythro-1-(Imidazol-4-yl)glycerol 3-phosphate + 1-(5'-Phosphoribosyl)-5-amino-4-imidazolecarboxamide + L-Glutamate (R04558, EC 4.3.2.10). Catalysed by imidazole glycerol-phosphate synthase subunit HisF: hisF (SVXHr_1964); imidazole glycerol-phosphate synthase subunit HisH: hisH (SVXHr_2782).
(6) D-erythro-1-(Imidazol-4-yl)glycerol 3-phosphate => 3-(Imidazol-4-yl)-2-oxopropyl phosphate. D-erythro-1-(Imidazol-4-yl)glycerol 3-phosphate <=> 3-(Imidazol-4-yl)-2-oxopropyl phosphate + H2O (R03457, EC 4.2.1.19). Catalysed by imidazoleglycerol-phosphate dehydratase: hisB (SVXHr_2427).
(7) 3-(Imidazol-4-yl)-2-oxopropyl phosphate <=> L-Histidinol phosphate. L-Histidinol phosphate + 2-Oxoglutarate <=> 3-(Imidazol-4-yl)-2-oxopropyl phosphate + L-Glutamate (R03243, EC 2.6.1.9). Catalysed by histidinol-phosphate aminotransferase: hisC (SVXHr_1216).
(8) L-Histidinol phosphate => L-Histidinol. L-Histidinol phosphate + H2O <=> L-Histidinol + Orthophosphate (R03013, EC 3.1.3.15). Catalysed by histidinol-phosphatase (PHP family): pol4 (SVXHr_1266).
(9) L-Histidinol => L-Histidinal. L-Histidinol + NAD+ <=> L-Histidinal + NADH + H+ (R03012, EC 1.1.1.23). Catalysed by histidinol dehydrogenase: hisD (SVXHr_1124).
(10) L-Histidinal => L-Histidine. L-Histidinal + H2O + NAD+ <=> L-Histidine + NADH + H+ (R01163, EC 1.1.1.23). Catalysed by histidinol dehydrogenase: hisD.

Name of this pathway: Histidine metabolism - Halorhabdus sp. SVX81
KEGG pathway hasv00340
Class: Metabolism > Amino acid metabolism

Modules complete in this genome:
  Histidine biosynthesis, PRPP => histidine (M00026)
